H. sapiens Recon 1 (pascalaldo/bigg_models_data): Keratan sulfate biosynthesis
Organism: Homo sapiens
59 reactions and 21 genes.

1. beta-N-acetylglucosaminylglycopeptide beta-1,4-galactosyltransferase, Golgi, EC 2.4.1.38
   Core 4 + 2 UDPgalactose → 2 H+ + keratan sulfate II biosynthesis, precursor 1 + 2 UDP  (GolgiApparatus)
   Genes: (B4GALT1) or (B4GALT2) or (B4GALT5) or (B4GALT3) or (B4GALT2)
   Evidence: PMID 10747980, 3144273, 1903938, 12512857, 3094506, 9405390, 9435216

2. beta-galactoside alpha-2,3-sialyltransferase, EC 2.4.99.4
   CMP-N-acetylneuraminate + keratan sulfate II biosynthesis, precursor 1 → CMP + H+ + keratan sulfate II boisynthesis, precursor 2  (GolgiApparatus)
   Genes: (ST3GAL1) or (ST3GAL1) or (ST3GAL2) or (ST3GAL4)
   Evidence: PMID 7901202, 8027041, 10504389, 8920913, 8288606

3. N-acetyllactosaminide beta-1,3-N-acetylglucosaminyltransferase, Golgi apparatus, EC 2.4.1.149
   keratan sulfate II boisynthesis, precursor 2 + UDP-N-acetyl-D-glucosamine → H+ + keratan sulfate II biosynthesis, precursor 3 + UDP  (GolgiApparatus)
   Genes: (B3GNT7) or (B3GNT8) or (B3GNT8) or (B3GNT2) or (B3GNT2) or (B4GAT1) or (QTGAL) or (B3GNT3) or (B3GNT4)
   Evidence: PMID 10747980, 15560372, 11042166, 12061784, 15620693, 12512857, 9405606

4. beta-N-acetylglucosaminylglycopeptide beta-1,4-galactosyltransferase, Golgi, EC 2.4.1.38
   keratan sulfate II biosynthesis, precursor 3 + UDPgalactose → H+ + keratan sulfate II biosynthesis, precursor 4 + UDP  (GolgiApparatus)
   Genes: (B4GALT2) or (B4GALT3) or (B4GALT5) or (B4GALT2) or (B4GALT1)
   Evidence: PMID 10747980, 3144273, 1903938, 12512857, 3094506, 9405390, 9435216

5. N-acetyllactosaminide beta-1,3-N-acetylglucosaminyltransferase, Golgi apparatus, EC 2.4.1.149
   keratan sulfate II biosynthesis, precursor 4 + UDP-N-acetyl-D-glucosamine → H+ + keratan sulfate II biosynthesis, precursor 5 + UDP  (GolgiApparatus)
   Genes: (B3GNT8) or (B3GNT2) or (B3GNT2) or (B3GNT3) or (B3GNT7) or (B3GNT8) or (QTGAL) or (B4GAT1) or (B3GNT4)
   Evidence: PMID 10747980, 15560372, 11042166, 12061784, 15620693, 12512857, 9405606

6. galactose/N-acetylglucosamine 6-O-sulfotransferase, Golgi apparatus
   keratan sulfate II biosynthesis, precursor 5 + 3'-Phosphoadenylyl sulfate → H+ + keratan sulfate II biosynthesis, precursor 6 + Adenosine 3',5'-bisphosphate  (GolgiApparatus)
   Genes: (CHST5) or (CHST6) or (CHST5) or (CHST2) or (CHST4)
   Evidence: PMID 10913333, 12855678, 9722682, 10491328, 11278593, 10330415, 12403612

7. beta-N-acetylglucosaminylglycopeptide beta-1,4-galactosyltransferase, Golgi, EC 2.4.1.38
   keratan sulfate II biosynthesis, precursor 6 + UDPgalactose → H+ + keratan sulfate II biosynthesis, precursor 7 + UDP  (GolgiApparatus)
   Genes: (B4GALT1) or (B4GALT2) or (B4GALT2) or (B4GALT3) or (B4GALT5)
   Evidence: PMID 10747980, 3144273, 1903938, 12512857, 3094506, 9405390, 9435216

8. N-acetyllactosaminide beta-1,3-N-acetylglucosaminyltransferase, Golgi apparatus, EC 2.4.1.149
   keratan sulfate II biosynthesis, precursor 7 + UDP-N-acetyl-D-glucosamine → H+ + keratan sulfate II biosynthesis, precursor 8 + UDP  (GolgiApparatus)
   Genes: (B3GNT4) or (B4GAT1) or (B3GNT8) or (B3GNT7) or (QTGAL) or (B3GNT3) or (B3GNT2) or (B3GNT2) or (B3GNT8)
   Evidence: PMID 10747980, 15560372, 11042166, 12061784, 15620693, 12512857, 9405606

9. galactose/N-acetylglucosamine 6-O-sulfotransferase, Golgi apparatus
   keratan sulfate II biosynthesis, precursor 8 + 3'-Phosphoadenylyl sulfate → H+ + keratan sulfate II biosynthesis, precursor 9 + Adenosine 3',5'-bisphosphate  (GolgiApparatus)
   Genes: (CHST5) or (CHST6) or (CHST5) or (CHST4) or (CHST2)
   Evidence: PMID 10913333, 12855678, 9722682, 10491328, 11278593, 10330415, 12403612

10. beta-N-acetylglucosaminylglycopeptide beta-1,4-galactosyltransferase, Golgi, EC 2.4.1.38
   keratan sulfate II biosynthesis, precursor 9 + UDPgalactose → H+ + keratan sulfate II biosynthesis, precursor 10 + UDP  (GolgiApparatus)
   Genes: (B4GALT1) or (B4GALT2) or (B4GALT3) or (B4GALT5) or (B4GALT2)
   Evidence: PMID 10747980, 3144273, 12512857, 3094506, 9405390, 9435216

11. galactose/N-acetylglucosamine 6-O-sulfotransferase, Golgi apparatus
   keratan sulfate II biosynthesis, precursor 10 + 3'-Phosphoadenylyl sulfate → H+ + keratan sulfate II (core 4-linked) + Adenosine 3',5'-bisphosphate  (GolgiApparatus)
   Genes: (CHST3) or (CHST1)
   Evidence: PMID 9405439, 8991509, 9714738, 12403612

12. beta-galactoside alpha-2,3-sialyltransferase (core 2), EC 2.4.99.4
   CMP-N-acetylneuraminate + Core 2 → CMP + H+ + keratan sulfate II biosynthesis, precursor 1  (GolgiApparatus)
   Genes: (ST3GAL1) or (ST3GAL1) or (ST3GAL2) or (ST3GAL4)
   Evidence: PMID 7901202, 8027041, 10504389, 8920913, 8288606

13. beta-N-acetylglucosaminylglycopeptide beta-1,4-galactosyltransferase, Golgi, EC 2.4.1.38
   keratan sulfate II biosynthesis, precursor 1 + UDPgalactose → H+ + keratan sulfate II biosynthesis, precursor 2 + UDP  (GolgiApparatus)
   Genes: (B4GALT5) or (B4GALT3) or (B4GALT2) or (B4GALT1) or (B4GALT2)
   Evidence: PMID 3144273, 1903938, 12512857, 3094506, 9405390, 9435216

14. N-acetyllactosaminide beta-1,3-N-acetylglucosaminyltransferase, Golgi apparatus, EC 2.4.1.149
   keratan sulfate II biosynthesis, precursor 2 + UDP-N-acetyl-D-glucosamine → H+ + keratan sulfate II biosynthesis, precursor 3 + UDP  (GolgiApparatus)
   Genes: (B3GNT8) or (B3GNT2) or (B3GNT3) or (B3GNT8) or (B3GNT7) or (B3GNT4) or (B3GNT2) or (QTGAL) or (B4GAT1)
   Evidence: PMID 10747980, 15560372, 11042166, 12061784, 15620693, 12512857, 9405606

15. beta-N-acetylglucosaminylglycopeptide beta-1,4-galactosyltransferase, Golgi, EC 2.4.1.38
   keratan sulfate II biosynthesis, precursor 3 + UDPgalactose → H+ + keratan sulfate II biosynthesis, precursor 4 + UDP  (GolgiApparatus)
   Genes: (B4GALT2) or (B4GALT5) or (B4GALT3) or (B4GALT2) or (B4GALT1)
   Evidence: PMID 3144273, 1903938, 12512857, 3094506, 9405390, 9435216

16. N-acetyllactosaminide beta-1,3-N-acetylglucosaminyltransferase, Golgi apparatus, EC 2.4.1.149
   keratan sulfate II biosynthesis, precursor 4 + UDP-N-acetyl-D-glucosamine → H+ + keratan sulfate II biosynthesis, precursor 5 + UDP  (GolgiApparatus)
   Genes: (B3GNT4) or (B3GNT2) or (QTGAL) or (B4GAT1) or (B3GNT8) or (B3GNT2) or (B3GNT8) or (B3GNT7) or (B3GNT3)
   Evidence: PMID 10747980, 15560372, 11042166, 12061784, 15620693, 12512857, 9405606

17. galactose/N-acetylglucosamine 6-O-sulfotransferase, Golgi apparatus
   keratan sulfate II biosynthesis, precursor 5 + 3'-Phosphoadenylyl sulfate → H+ + keratan sulfate II biosynthesis, precursor 6 + Adenosine 3',5'-bisphosphate  (GolgiApparatus)
   Genes: (CHST5) or (CHST5) or (CHST6) or (CHST4) or (CHST2)
   Evidence: PMID 10913333, 12855678, 9722682, 10491328, 11278593, 10330415, 12403612

18. beta-N-acetylglucosaminylglycopeptide beta-1,4-galactosyltransferase, Golgi, EC 2.4.1.38
   keratan sulfate II biosynthesis, precursor 6 + UDPgalactose → H+ + keratan sulfate II biosynthesis, precursor 7 + UDP  (GolgiApparatus)
   Genes: (B4GALT2) or (B4GALT1) or (B4GALT5) or (B4GALT3) or (B4GALT2)
   Evidence: PMID 3144273, 1903938, 12512857, 3094506, 9405390, 9435216

19. N-acetyllactosaminide beta-1,3-N-acetylglucosaminyltransferase, Golgi apparatus, EC 2.4.1.149
   keratan sulfate II biosynthesis, precursor 7 + UDP-N-acetyl-D-glucosamine → H+ + keratan sulfate II biosynthesis, precursor 8 + UDP  (GolgiApparatus)
   Genes: (B3GNT3) or (QTGAL) or (B3GNT2) or (B3GNT8) or (B4GAT1) or (B3GNT7) or (B3GNT2) or (B3GNT4) or (B3GNT8)
   Evidence: PMID 10747980, 15560372, 11042166, 12061784, 15620693, 12512857, 9405606

20. galactose/N-acetylglucosamine 6-O-sulfotransferase, Golgi apparatus
   keratan sulfate II biosynthesis, precursor 8 + 3'-Phosphoadenylyl sulfate → H+ + keratan sulfate II biosynthesis, precursor 9 + Adenosine 3',5'-bisphosphate  (GolgiApparatus)
   Genes: (CHST6) or (CHST5) or (CHST5) or (CHST4) or (CHST2)
   Evidence: PMID 10913333, 12855678, 9722682, 10491328, 11278593, 10330415, 12403612

21. beta-N-acetylglucosaminylglycopeptide beta-1,4-galactosyltransferase, Golgi, EC 2.4.1.38
   keratan sulfate II biosynthesis, precursor 9 + UDPgalactose → H+ + keratan sulfate II biosynthesis, precursor 10 + UDP  (GolgiApparatus)
   Genes: (B4GALT3) or (B4GALT5) or (B4GALT2) or (B4GALT1) or (B4GALT2)
   Evidence: PMID 3144273, 1903938, 12512857, 3094506, 9405390, 9435216

22. galactose/N-acetylglucosamine 6-O-sulfotransferase, Golgi apparatus
   keratan sulfate II biosynthesis, precursor 10 + 3'-Phosphoadenylyl sulfate → H+ + keratan sulfate II (core 2-linked) + Adenosine 3',5'-bisphosphate  (GolgiApparatus)
   Genes: (CHST3) or (CHST1)
   Evidence: PMID 9405439, 8991509, 9714738, 12403612

23. beta-galactoside alpha-2,3-sialyltransferase (complex N-glycan), EC 2.4.99.6
   CMP-N-acetylneuraminate + {[galactosyl-(1,4)-N-Acetyl-glucosaminyl-(1,2)-mannosyl-(1,3)-],[N-acetyl-glucosaminyl-(1,2)-mannosyl-(1,6)-]mannosyl-(1,4)-N-acetyl-glucosaminyl-(1,4)-[fucosyl-(1,6)]-N-acetyl-glucosaminyl}asparagine → CMP + H+ + keratan sulfate I biosynthesis, precursor 1  (GolgiApparatus)
   Genes: (ST3GAL3) or (ST3GAL3) or (ST3GAL3) or (ST3GAL3) or (ST3GAL3) or (ST3GAL3) or (ST3GAL3) or (ST3GAL3) or (ST3GAL3) or (ST3GAL3) or (ST3GAL3)
   Evidence: PMID 8333853

24. N-acetyllactosaminide beta-1,3-N-acetylglucosaminyltransferase, Golgi apparatus, EC 2.4.1.149
   keratan sulfate I biosynthesis, precursor 1 + UDP-N-acetyl-D-glucosamine → H+ + keratan sulfate I biosynthesis, precursor 2 + UDP  (GolgiApparatus)
   Genes: (QTGAL) or (B3GNT8) or (B3GNT8) or (B3GNT2) or (B3GNT2) or (B3GNT7) or (B3GNT3) or (B3GNT4) or (B4GAT1)
   Evidence: PMID 10747980, 15560372, 11042166, 12061784, 15620693, 12512857, 9405606

25. beta-N-acetylglucosaminylglycopeptide beta-1,4-galactosyltransferase, Golgi, EC 2.4.1.38
   keratan sulfate I biosynthesis, precursor 2 + UDPgalactose → H+ + keratan sulfate I biosynthesis, precursor 3 + UDP  (GolgiApparatus)
   Genes: (B4GALT1) or (B4GALT2) or (B4GALT2) or (B4GALT3) or (B4GALT5)
   Evidence: PMID 3144273, 1903938, 12512857, 3094506, 9405390, 9435216

26. N-acetyllactosaminide beta-1,3-N-acetylglucosaminyltransferase, Golgi apparatus, EC 2.4.1.149
   keratan sulfate I biosynthesis, precursor 3 + UDP-N-acetyl-D-glucosamine → H+ + keratan sulfate I biosynthesis, precursor 4 + UDP  (GolgiApparatus)
   Genes: (B3GNT3) or (B3GNT7) or (B4GAT1) or (B3GNT4) or (B3GNT8) or (QTGAL) or (B3GNT8) or (B3GNT2) or (B3GNT2)
   Evidence: PMID 10747980, 15560372, 11042166, 12061784, 15620693, 12512857, 9405606

27. galactose/N-acetylglucosamine 6-O-sulfotransferase, Golgi apparatus
   keratan sulfate I biosynthesis, precursor 4 + 3'-Phosphoadenylyl sulfate → H+ + keratan sulfate I biosynthesis, precursor 5 + Adenosine 3',5'-bisphosphate  (GolgiApparatus)
   Genes: (CHST5) or (CHST5) or (CHST6) or (CHST4) or (CHST2)
   Evidence: PMID 10913333, 12855678, 9722682, 10491328, 11278593, 10330415, 12403612

28. beta-N-acetylglucosaminylglycopeptide beta-1,4-galactosyltransferase, Golgi, EC 2.4.1.38
   keratan sulfate I biosynthesis, precursor 5 + UDPgalactose → H+ + keratan sulfate I biosynthesis, precursor 6 + UDP  (GolgiApparatus)
   Genes: (B4GALT2) or (B4GALT1) or (B4GALT2) or (B4GALT3) or (B4GALT5)
   Evidence: PMID 3144273, 1903938, 12512857, 3094506, 9405390, 9435216

29. N-acetyllactosaminide beta-1,3-N-acetylglucosaminyltransferase, Golgi apparatus, EC 2.4.1.149
   keratan sulfate I biosynthesis, precursor 6 + UDP-N-acetyl-D-glucosamine → H+ + keratan sulfate I biosynthesis, precursor 7 + UDP  (GolgiApparatus)
   Genes: (B3GNT2) or (B3GNT2) or (B3GNT8) or (QTGAL) or (B3GNT8) or (B3GNT4) or (B4GAT1) or (B3GNT7) or (B3GNT3)
   Evidence: PMID 10747980, 15560372, 11042166, 12061784, 15620693, 12512857, 9405606

30. galactose/N-acetylglucosamine 6-O-sulfotransferase, Golgi apparatus
   keratan sulfate I biosynthesis, precursor 7 + 3'-Phosphoadenylyl sulfate → H+ + keratan sulfate I biosynthesis, precursor 8 + Adenosine 3',5'-bisphosphate  (GolgiApparatus)
   Genes: (CHST4) or (CHST2) or (CHST5) or (CHST6) or (CHST5)
   Evidence: PMID 10913333, 12855678, 9722682, 10491328, 11278593, 10330415, 12403612

31. beta-N-acetylglucosaminylglycopeptide beta-1,4-galactosyltransferase, Golgi, EC 2.4.1.38
   keratan sulfate I biosynthesis, precursor 8 + UDPgalactose → H+ + keratan sulfate I biosynthesis, precursor 9 + UDP  (GolgiApparatus)
   Genes: (B4GALT2) or (B4GALT1) or (B4GALT2) or (B4GALT3) or (B4GALT5)
   Evidence: PMID 3144273, 1903938, 12512857, 3094506, 9405390, 9435216

32. N-acetyllactosaminide beta-1,3-N-acetylglucosaminyltransferase, Golgi apparatus, EC 2.4.1.149
   keratan sulfate I biosynthesis, precursor 9 + UDP-N-acetyl-D-glucosamine → H+ + keratan sulfate I biosynthesis, precursor 10 + UDP  (GolgiApparatus)
   Genes: (B3GNT3) or (B3GNT7) or (B4GAT1) or (B3GNT4) or (B3GNT8) or (B3GNT8) or (QTGAL) or (B3GNT2) or (B3GNT2)
   Evidence: PMID 10747980, 15560372, 11042166, 12061784, 15620693, 12512857, 9405606

33. galactose/N-acetylglucosamine 6-O-sulfotransferase, Golgi apparatus
   keratan sulfate I biosynthesis, precursor 10 + 3'-Phosphoadenylyl sulfate → H+ + keratan sulfate I biosynthesis, precursor 11 + Adenosine 3',5'-bisphosphate  (GolgiApparatus)
   Genes: (CHST5) or (CHST6) or (CHST5) or (CHST2) or (CHST4)
   Evidence: PMID 10913333, 12855678, 9722682, 10491328, 11278593, 10330415, 12403612

34. beta-N-acetylglucosaminylglycopeptide beta-1,4-galactosyltransferase, Golgi, EC 2.4.1.38
   keratan sulfate I biosynthesis, precursor 11 + UDPgalactose → H+ + keratan sulfate I biosynthesis, precursor 12 + UDP  (GolgiApparatus)
   Genes: (B4GALT2) or (B4GALT1) or (B4GALT5) or (B4GALT3) or (B4GALT2)
   Evidence: PMID 3144273, 1903938, 12512857, 3094506, 9405390, 9435216

35. N-acetyllactosaminide beta-1,3-N-acetylglucosaminyltransferase, Golgi apparatus, EC 2.4.1.149
   keratan sulfate I biosynthesis, precursor 12 + UDP-N-acetyl-D-glucosamine → H+ + keratan sulfate I biosynthesis, precursor 13 + UDP  (GolgiApparatus)
   Genes: (B3GNT3) or (B3GNT7) or (B4GAT1) or (B3GNT4) or (B3GNT8) or (QTGAL) or (B3GNT8) or (B3GNT2) or (B3GNT2)
   Evidence: PMID 10747980, 15560372, 11042166, 12061784, 15620693, 12512857, 9405606

36. galactose/N-acetylglucosamine 6-O-sulfotransferase, Golgi apparatus
   keratan sulfate I biosynthesis, precursor 13 + 3'-Phosphoadenylyl sulfate → H+ + keratan sulfate I biosynthesis, precursor 14 + Adenosine 3',5'-bisphosphate  (GolgiApparatus)
   Genes: (CHST5) or (CHST6) or (CHST5) or (CHST2) or (CHST4)
   Evidence: PMID 10913333, 12855678, 9722682, 10491328, 11278593, 10330415, 12403612

37. beta-N-acetylglucosaminylglycopeptide beta-1,4-galactosyltransferase, Golgi, EC 2.4.1.38
   keratan sulfate I biosynthesis, precursor 14 + UDPgalactose → H+ + keratan sulfate I biosynthesis, precursor 15 + UDP  (GolgiApparatus)
   Genes: (B4GALT2) or (B4GALT1) or (B4GALT3) or (B4GALT2) or (B4GALT5)
   Evidence: PMID 3144273, 1903938, 12512857, 3094506, 9405390, 9435216

38. N-acetyllactosaminide beta-1,3-N-acetylglucosaminyltransferase, Golgi apparatus, EC 2.4.1.149
   keratan sulfate I biosynthesis, precursor 15 + UDP-N-acetyl-D-glucosamine → H+ + keratan sulfate I biosynthesis, precursor 16 + UDP  (GolgiApparatus)
   Genes: (B3GNT8) or (B3GNT2) or (B3GNT2) or (B4GAT1) or (B3GNT4) or (B3GNT8) or (B3GNT3) or (B3GNT7) or (QTGAL)
   Evidence: PMID 10747980, 15560372, 11042166, 12061784, 15620693, 12512857, 9405606

39. galactose/N-acetylglucosamine 6-O-sulfotransferase, Golgi apparatus
   keratan sulfate I biosynthesis, precursor 16 + 3'-Phosphoadenylyl sulfate → H+ + keratan sulfate I biosynthesis, precursor 17 + Adenosine 3',5'-bisphosphate  (GolgiApparatus)
   Genes: (CHST5) or (CHST5) or (CHST6) or (CHST4) or (CHST2)
   Evidence: PMID 10913333, 12855678, 9722682, 10491328, 11278593, 10330415, 12403612

40. beta-N-acetylglucosaminylglycopeptide beta-1,4-galactosyltransferase, Golgi, EC 2.4.1.38
   keratan sulfate I biosynthesis, precursor 17 + UDPgalactose → H+ + keratan sulfate I biosynthesis, precursor 18 + UDP  (GolgiApparatus)
   Genes: (B4GALT1) or (B4GALT2) or (B4GALT2) or (B4GALT3) or (B4GALT5)
   Evidence: PMID 3144273, 1903938, 12512857, 3094506, 9405390, 9435216

41. N-acetyllactosaminide beta-1,3-N-acetylglucosaminyltransferase, Golgi apparatus, EC 2.4.1.149
   keratan sulfate I biosynthesis, precursor 18 + UDP-N-acetyl-D-glucosamine → H+ + keratan sulfate I biosynthesis, precursor 19 + UDP  (GolgiApparatus)
   Genes: (B3GNT3) or (B3GNT2) or (B3GNT8) or (B3GNT7) or (B3GNT8) or (B3GNT2) or (B3GNT4) or (B4GAT1) or (QTGAL)
   Evidence: PMID 10747980, 15560372, 11042166, 12061784, 15620693, 12512857, 9405606

42. galactose/N-acetylglucosamine 6-O-sulfotransferase, Golgi apparatus
   keratan sulfate I biosynthesis, precursor 19 + 3'-Phosphoadenylyl sulfate → H+ + keratan sulfate I biosynthesis, precursor 20 + Adenosine 3',5'-bisphosphate  (GolgiApparatus)
   Genes: (CHST2) or (CHST4) or (CHST5) or (CHST6) or (CHST5)
   Evidence: PMID 10913333, 12855678, 9722682, 10491328, 11278593, 10330415, 12403612

43. beta-N-acetylglucosaminylglycopeptide beta-1,4-galactosyltransferase, Golgi, EC 2.4.1.38
   keratan sulfate I biosynthesis, precursor 20 + UDPgalactose → H+ + keratan sulfate I biosynthesis, precursor 21 + UDP  (GolgiApparatus)
   Genes: (B4GALT1) or (B4GALT2) or (B4GALT5) or (B4GALT3) or (B4GALT2)
   Evidence: PMID 3144273, 1903938, 12512857, 3094506, 9405390, 9435216

44. N-acetyllactosaminide beta-1,3-N-acetylglucosaminyltransferase, Golgi apparatus, EC 2.4.1.149
   keratan sulfate I biosynthesis, precursor 21 + UDP-N-acetyl-D-glucosamine → H+ + keratan sulfate I biosynthesis, precursor 22 + UDP  (GolgiApparatus)
   Genes: (QTGAL) or (B4GAT1) or (B3GNT4) or (B3GNT2) or (B3GNT8) or (B3GNT7) or (B3GNT3) or (B3GNT8) or (B3GNT2)
   Evidence: PMID 10747980, 15560372, 11042166, 12061784, 15620693, 12512857, 9405606

45. galactose/N-acetylglucosamine 6-O-sulfotransferase, Golgi apparatus
   keratan sulfate I biosynthesis, precursor 22 + 3'-Phosphoadenylyl sulfate → H+ + keratan sulfate I biosynthesis, precursor 23 + Adenosine 3',5'-bisphosphate  (GolgiApparatus)
   Genes: (CHST6) or (CHST5) or (CHST5) or (CHST4) or (CHST2)
   Evidence: PMID 10913333, 12855678, 9722682, 10491328, 11278593, 10330415, 12403612

46. beta-N-acetylglucosaminylglycopeptide beta-1,4-galactosyltransferase, Golgi, EC 2.4.1.38
   keratan sulfate I biosynthesis, precursor 23 + UDPgalactose → H+ + keratan sulfate I biosynthesis, precursor 24 + UDP  (GolgiApparatus)
   Genes: (B4GALT1) or (B4GALT2) or (B4GALT2) or (B4GALT3) or (B4GALT5)
   Evidence: PMID 3144273, 1903938, 12512857, 3094506, 9405390, 9435216

47. N-acetyllactosaminide beta-1,3-N-acetylglucosaminyltransferase, Golgi apparatus, EC 2.4.1.149
   keratan sulfate I biosynthesis, precursor 24 + UDP-N-acetyl-D-glucosamine → H+ + keratan sulfate I biosynthesis, precursor 25 + UDP  (GolgiApparatus)
   Genes: (B3GNT8) or (B3GNT2) or (B3GNT8) or (B3GNT7) or (B3GNT3) or (B3GNT4) or (B3GNT2) or (QTGAL) or (B4GAT1)
   Evidence: PMID 10747980, 15560372, 11042166, 12061784, 15620693, 12512857, 9405606

48. galactose/N-acetylglucosamine 6-O-sulfotransferase, Golgi apparatus
   keratan sulfate I biosynthesis, precursor 25 + 3'-Phosphoadenylyl sulfate → H+ + keratan sulfate I biosynthesis, precursor 26 + Adenosine 3',5'-bisphosphate  (GolgiApparatus)
   Genes: (CHST5) or (CHST5) or (CHST6) or (CHST2) or (CHST4)
   Evidence: PMID 10913333, 12855678, 9722682, 10491328, 11278593, 10330415, 12403612

49. beta-N-acetylglucosaminylglycopeptide beta-1,4-galactosyltransferase, Golgi, EC 2.4.1.38
   keratan sulfate I biosynthesis, precursor 26 + UDPgalactose → H+ + keratan sulfate I biosynthesis, precursor 27 + UDP  (GolgiApparatus)
   Genes: (B4GALT2) or (B4GALT5) or (B4GALT3) or (B4GALT2) or (B4GALT1)
   Evidence: PMID 3144273, 1903938, 12512857, 3094506, 9405390, 9435216

50. N-acetyllactosaminide beta-1,3-N-acetylglucosaminyltransferase, Golgi apparatus, EC 2.4.1.149
   keratan sulfate I biosynthesis, precursor 27 + UDP-N-acetyl-D-glucosamine → H+ + keratan sulfate I biosynthesis, precursor 28 + UDP  (GolgiApparatus)
   Genes: (B3GNT3) or (B3GNT7) or (B3GNT8) or (B3GNT2) or (B3GNT8) or (B4GAT1) or (QTGAL) or (B3GNT2) or (B3GNT4)
   Evidence: PMID 10747980, 15560372, 11042166, 12061784, 15620693, 12512857, 9405606

51. galactose/N-acetylglucosamine 6-O-sulfotransferase, Golgi apparatus
   keratan sulfate I biosynthesis, precursor 28 + 3'-Phosphoadenylyl sulfate → H+ + keratan sulfate I biosynthesis, precursor 29 + Adenosine 3',5'-bisphosphate  (GolgiApparatus)
   Genes: (CHST6) or (CHST2) or (CHST5) or (CHST5) or (CHST4)
   Evidence: PMID 10913333, 12855678, 9722682, 10491328, 11278593, 10330415, 12403612

52. beta-N-acetylglucosaminylglycopeptide beta-1,4-galactosyltransferase, Golgi, EC 2.4.1.38
   keratan sulfate I biosynthesis, precursor 29 + UDPgalactose → H+ + keratan sulfate I biosynthesis, precursor 30 + UDP  (GolgiApparatus)
   Genes: (B4GALT1) or (B4GALT2) or (B4GALT5) or (B4GALT3) or (B4GALT2)
   Evidence: PMID 3144273, 1903938, 12512857, 3094506, 9405390, 9435216

53. N-acetyllactosaminide beta-1,3-N-acetylglucosaminyltransferase, Golgi apparatus, EC 2.4.1.149
   keratan sulfate I biosynthesis, precursor 30 + UDP-N-acetyl-D-glucosamine → H+ + keratan sulfate I biosynthesis, precursor 31 + UDP  (GolgiApparatus)
   Genes: (B3GNT2) or (B3GNT8) or (B3GNT3) or (B3GNT7) or (B3GNT8) or (B3GNT2) or (B3GNT4) or (B4GAT1) or (QTGAL)
   Evidence: PMID 10747980, 15560372, 11042166, 12061784, 15620693, 12512857, 9405606

54. galactose/N-acetylglucosamine 6-O-sulfotransferase, Golgi apparatus
   keratan sulfate I biosynthesis, precursor 31 + 3'-Phosphoadenylyl sulfate → H+ + keratan sulfate I biosynthesis, precursor 32 + Adenosine 3',5'-bisphosphate  (GolgiApparatus)
   Genes: (CHST2) or (CHST6) or (CHST5) or (CHST5) or (CHST4)
   Evidence: PMID 10913333, 12855678, 9722682, 10491328, 11278593, 10330415, 12403612

55. beta-N-acetylglucosaminylglycopeptide beta-1,4-galactosyltransferase, Golgi, EC 2.4.1.38
   keratan sulfate I biosynthesis, precursor 32 + UDPgalactose → H+ + keratan sulfate I biosynthesis, precursor 33 + UDP  (GolgiApparatus)
   Genes: (B4GALT2) or (B4GALT2) or (B4GALT3) or (B4GALT5) or (B4GALT1)
   Evidence: PMID 3144273, 1903938, 12512857, 3094506, 9405390, 9435216

56. N-acetyllactosaminide beta-1,3-N-acetylglucosaminyltransferase, Golgi apparatus, EC 2.4.1.149
   keratan sulfate I biosynthesis, precursor 33 + UDP-N-acetyl-D-glucosamine → H+ + keratan sulfate I biosynthesis, precursor 34 + UDP  (GolgiApparatus)
   Genes: (B3GNT4) or (B3GNT2) or (QTGAL) or (B4GAT1) or (B3GNT8) or (B3GNT2) or (B3GNT3) or (B3GNT8) or (B3GNT7)
   Evidence: PMID 10747980, 15560372, 11042166, 12061784, 15620693, 12512857, 9405606

57. galactose/N-acetylglucosamine 6-O-sulfotransferase, Golgi apparatus
   keratan sulfate I biosynthesis, precursor 34 + 3'-Phosphoadenylyl sulfate → H+ + keratan sulfate I biosynthesis, precursor 35 + Adenosine 3',5'-bisphosphate  (GolgiApparatus)
   Genes: (CHST5) or (CHST5) or (CHST6) or (CHST2) or (CHST4)
   Evidence: PMID 10913333, 12855678, 9722682, 10491328, 11278593, 10330415, 12403612

58. beta-N-acetylglucosaminylglycopeptide beta-1,4-galactosyltransferase, Golgi, EC 2.4.1.38
   keratan sulfate I biosynthesis, precursor 35 + UDPgalactose → H+ + keratan sulfate I biosynthesis, precursor 36 + UDP  (GolgiApparatus)
   Genes: (B4GALT2) or (B4GALT1) or (B4GALT3) or (B4GALT5) or (B4GALT2)
   Evidence: PMID 3144273, 1903938, 12512857, 3094506, 9405390, 9435216

59. galactose/N-acetylglucosamine 6-O-sulfotransferase, Golgi apparatus
   keratan sulfate I biosynthesis, precursor 36 + 3'-Phosphoadenylyl sulfate → H+ + keratan sulfate I + Adenosine 3',5'-bisphosphate  (GolgiApparatus)
   Genes: (CHST3) or (CHST1)
   Evidence: PMID 9405439, 8991509, 9714738, 12403612

Genes: B3GNT3, B3GNT2, B3GNT8, B3GNT7, B3GNT4, B4GAT1, QTGAL, B4GALT2, B4GALT1, B4GALT3, B4GALT5, ST3GAL1, ST3GAL2, ST3GAL4, ST3GAL3, CHST6, CHST5, CHST4, CHST2, CHST3, CHST1